A KEGG organism pathway
Organism: Aggregatibacter actinomycetemcomitans ANH9381 (Prokaryotes > Bacteria > other Gammaproteobacteria > Aggregatibacter)
Projected from a reference pathway through KEGG orthologs, so not all of it need apply to this organism.
Only part of this genome's gene assignments is listed here.

Genes
  ANH9381_0930: preprotein translocase subunit SecA [K03070; EC 7.4.2.8]
  ANH9381_0812: preprotein translocase subunit SecY [K03076]
  ANH9381_0904: signal recognition particle protein [K03106; EC 3.6.5.4]
  ANH9381_0486: cell division protein FtsY [K03110]
  ANH9381_0082: ATPase [K03196; EC 7.4.2.8]
  ANH9381_2228: ATPase [K03199; EC 7.4.2.8]
  ANH9381_2237: ATPase [K03205; EC 7.4.2.8]

Name of this pathway: Bacterial secretion system - Aggregatibacter actinomycetemcomitans ANH9381
KEGG pathway aao03070
Class: Environmental Information Processing > Membrane transport
